Path2Models BMID000000141166: Folate biosynthesis
Organism: Helicobacter pylori (strain SJM180)
22 reactions and 20 genes.
The model assigns no subsystems; reactions are grouped by the KEGG pathway of their KEGG reaction, so a group may be only a fragment of its pathway. Arrows are two-way because the pipeline did not curate directions.

- chorismate(2-) + L-glutamine zwitterion <-> 4-amino-4-deoxychorismate(1-) + L-glutamate in the intracellular. chorismate:L-glutamine aminotransferase (EC 2.6.1.85), encoded by HPSJM_01580 or MetaCyc_GH29_309_MONOMER. KEGG R01716.
- H(+) + pyruvate + 4-aminobenzoate <-> 4-amino-4-deoxychorismate(1-) in the intracellular. 4-amino-4-deoxychorismate pyruvate-lyase (EC 4.1.3.38), encoded by HPSJM_01580. KEGG R05553.
- Tetrahydrofolyl-[Glu](n) + ATP + L-glutamate <-> Tetrahydrofolyl-[Glu](n) + ADP + phosphate in the intracellular. Tetrahydrofolyl-[Glu](n):L-glutamate gamma-ligase (ADP-forming) (EC 6.3.2.17), encoded by HPSJM_07990. KEGG R04241.
- ATP + (6S)-5,6,7,8-tetrahydrofolate + L-glutamate <-> a tetrahydrofolate-glutamate + ADP + phosphate in the intracellular. Tetrahydrofolate:L-glutamate gamma-ligase (ADP-forming) (EC 6.3.2.17), encoded by HPSJM_07990. KEGG R00942.
- H(+) + dihydrofolate(2-) + ADP + phosphate <-> ATP + L-glutamate + 7,8-dihydropteroate in the intracellular. 7,8-dihydropteroate:L-glutamate ligase (ADP-forming) (EC 6.3.2.12, 6.3.2.17), encoded by HPSJM_07990 or MetaCyc_GH29_1578_MONOMER. KEGG R02237.
- 2-Amino-4-hydroxy-6-hydroxymethyl-7,8-dihydropteridine diphosphate + 4-aminobenzoate <-> diphosphate(3-) + 7,8-dihydropteroate in the intracellular. 2-amino-4-hydroxy-6-hydroxymethyl-7,8-dihydropteridine-diphosphate:4-aminobenzoate 2-amino-4-hydroxydihydropteridine-6-methenyltransferase (EC 2.5.1.15), encoded by HPSJM_06150 or MetaCyc_GH29_1220_MONOMER. KEGG R03067.
- H2O + 7,8-dihydropteroate <-> 4-aminobenzoate + 2-amino-6-(hydroxymethyl)-7,8-dihydropteridin-4-ol in the intracellular. 2-amino-4-hydroxy-6-hydroxymethyl-7,8-dihydropteridine:4-aminobenzoate 2-amino-4-hydroxydihydropteridine-6-methenyltransferase (EC 2.5.1.15), encoded by HPSJM_06150. KEGG R03066.
- H(+) + 2-Amino-4-hydroxy-6-hydroxymethyl-7,8-dihydropteridine diphosphate + AMP <-> ATP + 2-amino-6-(hydroxymethyl)-7,8-dihydropteridin-4-ol in the intracellular. ATP:2-amino-4-hydroxy-6-hydroxymethyl-7,8-dihydropteridine 6'-pyrophosphotransferase (EC 2.7.6.3), encoded by HPSJM_02175 or MetaCyc_GH29_430_MONOMER. KEGG R03503.
- 7,8-dihydroneopterin <-> glycolaldehyde + 2-amino-6-(hydroxymethyl)-7,8-dihydropteridin-4-ol in the intracellular. 2-amino-4-hydroxy-6-(D-erythro-1,2,3-trihydroxypropyl)-7,8-dihydropteridine glycolaldehyde-lyase (EC 4.1.2.25), encoded by HPSJM_07705 or MetaCyc_GH29_1526_MONOMER. KEGG R03504.
- H2O + GTP <-> diphosphate(3-) + cyclic pyranopterin monophosphate hydrate in the intracellular. GTP 8,9-lyase (cyclic pyranopterin monophosphate-forming) (EC 4.1.99.18), encoded by HPSJM_03895 or HPSJM_04040. KEGG R09394.
- cyclic pyranopterin monophosphate hydrate + 2 a sulfur acceptor <-> Molybdopterin in the intracellular. R09395, encoded by HPSJM_04050 or HPSJM_04055. KEGG R09395.
- H2O + 7,8-dihydroneopterin 3'-triphosphate(4-) <-> H(+) + diphosphate(3-) + 7,8-dihydroneopterin 3'-phosphate(2-) in the intracellular. R04638 (EC 3.6.1.-, 3.6.1.n4), no gene assigned. KEGG R04638.
- phosphate + 7,8-dihydroneopterin <-> 7,8-dihydroneopterin 3'-phosphate(2-) + H2O in the intracellular. R04621 (EC 3.6.1.-), no gene assigned. KEGG R04621.
- H(+) + H2O + GTP <-> Formamidopyrimidine nucleoside triphosphate in the intracellular. GTP 8,9-hydrolase (EC 3.5.4.16), encoded by HPSJM_04725. KEGG R00428.
- H2O + Formamidopyrimidine nucleoside triphosphate <-> 2 H(+) + formate + triaminopyrimidine triphosphate in the intracellular. formamidopyrimidine nucleoside triphosphate amidohydrolase (EC 3.5.4.16), encoded by HPSJM_04725. KEGG R05046.
- H(+) + triaminopyrimidine triphosphate <-> 2,5-Diamino-6-(5'-triphosphoryl-3',4'-trihydroxy-2'-oxopentyl)- amino-4-oxopyrimidine in the intracellular. 2,5-Diaminopyrimidine nucleoside triphosphate mutase (EC 3.5.4.16), encoded by HPSJM_04725. KEGG R05048.
- H(+) + H2O + 7,8-dihydroneopterin 3'-triphosphate(4-) <-> 2,5-Diamino-6-(5'-triphosphoryl-3',4'-trihydroxy-2'-oxopentyl)- amino-4-oxopyrimidine in the intracellular. 2-Amino-4-hydroxy-6-(erythro-1,2,3-trihydroxypropyl) dihydropteridine triphosphate hydrolase (EC 3.5.4.16), encoded by HPSJM_04725. KEGG R04639.
- H(+) + H2O + 7-cyano-7-deazaguanine + ADP + phosphate <-> NH4(+) + ATP + 7-carboxy-7-deazaguanine in the intracellular. 7-carboxy-7-carbaguanine:ammonia ligase (ADP-forming) (EC 6.3.4.20), encoded by HPSJM_03245. KEGG R09978.
- 3 H(+) + 7-cyano-7-deazaguanine + 2 NADPH <-> 7-ammoniomethyl-7-deazaguanine + 2 NADP(+) in the intracellular. 7-aminomethyl-7-carbaguanine:NADP+ oxidoreductase (EC 1.7.1.13), encoded by HPSJM_07150 or MetaCyc_GH29_1418_MONOMER. KEGG R07605.
- H(+) + dihydrofolate(2-) + NADPH <-> NADP(+) + (6S)-5,6,7,8-tetrahydrofolate in the intracellular. 5,6,7,8-tetrahydrofolate:NADP+ oxidoreductase (EC 1.5.1.3), no gene assigned. KEGG R00939.
- H(+) + triphosphate(4-) + 6-pyruvoyl-5,6,7,8-tetrahydropterin <-> H(+) + 7,8-dihydroneopterin 3'-triphosphate(4-) in the intracellular. 2-amino-4-hydroxy-6-(erythro-1,2,3-trihydroxypropyl) dihydropteridine triphosphate lyase (EC 4.2.3.12), encoded by HPSJM_04745 or MetaCyc_GH29_936_MONOMER. KEGG R04286.
- H(+) + H2O + 7,8-dihydroneopterin 3'-triphosphate(4-) <-> 2 H(+) + 6-carboxy-5,6,7,8-tetrahydropterin + triphosphate(4-) + acetaldehyde in the intracellular. 7,8-dihydroneopterin 3'-triphosphate acetaldehyde-lyase (6-carboxy-5,6,7,8-tetrahydropterin and triphosphate-forming) (EC 4.1.2.50), encoded by HPSJM_04745. KEGG R09959.

Genes: HPSJM_01580, MetaCyc_GH29_309_MONOMER, HPSJM_07990, MetaCyc_GH29_1578_MONOMER, HPSJM_06150, MetaCyc_GH29_1220_MONOMER, HPSJM_02175, MetaCyc_GH29_430_MONOMER, HPSJM_07705, MetaCyc_GH29_1526_MONOMER, HPSJM_04725, HPSJM_04745, MetaCyc_GH29_936_MONOMER, HPSJM_03895, HPSJM_04040, HPSJM_04050, HPSJM_04055, HPSJM_03245, HPSJM_07150, MetaCyc_GH29_1418_MONOMER